One subsystem of Arthrobacter_sp__Leaf145_SEED_model (roschlec/phdproject), a genome-scale metabolic model of Arthrobacter sp. Leaf145: 3 reactions and 7 genes.
The model file names no subsystems; reactions are grouped by the subsystem or pathway that their identifiers have in BiGG, VMH, KEGG or MetaCyc, so a group may be only a fragment of its pathway.

1. 3 Hydroxybutanoate NAD oxidoreductase, EC 1.1.1.30
   NAD + (R)-3-Hydroxybutanoate <-> NADH + H+ + Acetoacetate  (cytosol_0)
   Genes: fig|1736274.4.peg.3745 or fig|1736274.4.peg.3888

2. succinyl CoA acetoacetate CoA transferase, EC 2.8.3.5
   Succinyl-CoA + Acetoacetate <-> Succinate + Acetoacetyl-CoA  (cytosol_0)
   Genes: fig|1736274.4.peg.4278 or (fig|1736274.4.peg.1803 or fig|1736274.4.peg.4279)

3. S 3 hydroxy 3 methylglutaryl CoA acetoacetate lyase acetyl CoA forming, EC 4.1.3.4
   HMG-CoA <-> Acetyl-CoA + Acetoacetate  (cytosol_0)
   Genes: fig|1736274.4.peg.4276 or fig|1736274.4.peg.1956

Genes: fig|1736274.4.peg.4278, fig|1736274.4.peg.1803, fig|1736274.4.peg.4279, fig|1736274.4.peg.3745, fig|1736274.4.peg.3888, fig|1736274.4.peg.4276, fig|1736274.4.peg.1956

Subsystem: Synthesis and degradation of ketone bodies